One subsystem of model_Tgondii (BioSystemsUM/merlinv4_paper), a genome-scale metabolic model of Toxoplasma gondii ME49: 6 reactions and 10 genes.

reaction | equation | compartment | EC | gene rule | PMID
5-Carboxy-2-pentenoyl-CoA + H2O <=> (3S)-3-Hydroxyadipyl-CoA | 5-Carboxy-2-pentenoyl-CoA + H2O <-> (3S)-3-Hydroxyadipyl-CoA | inside | 4.2.1.17 | TGME49_224090 | -
(3S)-3-Hydroxyadipyl-CoA + NAD+ <=> 3-Oxoadipyl-CoA + NADH + H+ | (3S)-3-Hydroxyadipyl-CoA + NAD+ <-> 3-Oxoadipyl-CoA + H+ + NADH | inside | 1.1.1.35, 1.1.1.157 | TGME49_232090 | -
Succinyl-CoA + Acetyl-CoA <=> CoA + 3-Oxoadipyl-CoA | Succinyl-CoA + Acetyl-CoA <-> 3-Oxoadipyl-CoA + CoA | inside | 2.3.1.174, 2.3.1.16 | TGME49_273740 | -
L-Phenylalanine + 2-Oxoglutarate <=> Phenylpyruvate + L-Glutamate | 2-Oxoglutarate + L-Phenylalanine <-> L-Glutamate + Phenylpyruvate | inside | 2.6.1.57, 2.6.1.5, 2.6.1.1, 2.6.1.9 | TGME49_248600 or TGME49_310680 or TGME49_314295 | -
Tetrahydrobiopterin + L-Phenylalanine + Oxygen <=> Dihydrobiopterin + L-Tyrosine + H2O | Oxygen + Tetrahydrobiopterin + L-Phenylalanine <-> H2O + L-Tyrosine + Dihydrobiopterin | inside | 1.14.16.1 | AAH2 [TGME49_212740] or AAH1 [TGME49_287510] or TGME49_212710 | -
Phenethylamine + Oxygen + H2O <=> Phenylacetaldehyde + Ammonia + Hydrogen peroxide | H2O + Oxygen + Phenethylamine <-> Phenylacetaldehyde + Ammonia + Hydrogen peroxide | inside | 1.4.3.4, 1.4.3.21 | LSD1 [TGME49_242415] | -

Genes: TGME49_224090, TGME49_232090, TGME49_273740, TGME49_248600, TGME49_310680, TGME49_314295, AAH2, AAH1, TGME49_212710, LSD1

Subsystem: Phenylalanine metabolism